One subsystem of AGORA2 Salmonella enterica subsp enterica serovar Enteritidis str 648903 1 6, a genome-scale metabolic model of Salmonella enterica subsp enterica serovar Enteritidis str 648903 1 6, version 2.01: 19 reactions and 27 genes.

- ATP + 5-Phospho-alpha-D-ribose 1-diphosphate -> Diphosphate + 1-(5-Phosphoribosyl)-ATP in the cytosol. ATP phosphoribosyltransferase (EC 2.4.2.17), encoded by 984226.3.1525_1.peg.
- H2O + 1-(5-Phosphoribosyl)-ATP -> H+ + Diphosphate + 1-(5-Phosphoribosyl)-AMP in the cytosol. phosphoribosyl-ATP pyrophosphatase (EC 3.6.1.31), encoded by 984226.3.1518_5_4.peg.
- H2O + 1-(5-Phosphoribosyl)-AMP -> 1-(5-Phosphoribosyl)-5-[(5-phosphoribosylamino)methylideneamino]imidazole-4-carboxamide in the cytosol. phosphoribosyl-AMP cyclohydrolase (EC 3.5.4.19), encoded by 984226.3.1518_5_4.peg.
- 1-(5-Phosphoribosyl)-5-[(5-phosphoribosylamino)methylideneamino]imidazole-4-carboxamide <-> 5-[(5-phospho-1-deoxyribulos-1-ylamino)methylideneamino]-1-(5-phosphoribosyl)imidazole-4-carboxamide in the cytosol. 1-(5-phosphoribosyl)-5-[(5-phosphoribosylamino)methylideneamino)imidazole-4-carboxamide isomerase (EC 5.3.1.16), encoded by 984226.3.1520_6.peg.
- L-glutamine + 5-[(5-phospho-1-deoxyribulos-1-ylamino)methylideneamino]-1-(5-phosphoribosyl)imidazole-4-carboxamide -> 5-Amino-1-(5-Phospho-D-ribosyl)imidazole-4-carboxamide + D-erythro-1-(Imidazol-4-yl)glycerol 3-phosphate + L-glutamate + H+ in the cytosol. Imidazole-glycerol-3-phosphate synthase (EC 2.4.2.-), encoded by 984226.3.1521_7.peg.
- D-erythro-1-(Imidazol-4-yl)glycerol 3-phosphate -> H2O + 3-(Imidazol-4-yl)-2-oxopropyl phosphate in the cytosol. imidazoleglycerol-phosphate dehydratase (EC 4.2.1.19), encoded by 984226.3.1522_11_8.peg.
- 2-Oxoglutarate + L-Histidinol phosphate <-> L-glutamate + 3-(Imidazol-4-yl)-2-oxopropyl phosphate in the cytosol. Histidinol-phosphate aminotransferase (EC 2.6.1.9), encoded by 984226.3.1523_9.peg.
- H2O + L-Histidinol phosphate -> L-Histidinol + phosphate in the cytosol. histidinol-phosphatase (EC 3.1.3.15), encoded by 984226.3.1522_11_8.peg.
- H2O + L-Histidinol + 2 NAD+ -> 3 H+ + L-histidine + 2 NADH in the cytosol. histidinol dehydrogenase (EC 1.1.1.23), encoded by 984226.3.1524_15.peg.
- L-histidine -> Ammonium + Urocanate in the cytosol. Histidase (EC 4.3.1.3), encoded by WP_001095241.1 or SEEE0316_RS40210.
- H2O + Urocanate -> 4-Imidazolone-5-propanoate in the cytosol. Urocanase (EC 4.2.1.49), encoded by WP_001115195.1 or SEEE0316_RS40205.
- 4-Imidazolone-5-propanoate + H2O -> N-Formimidoyl-L-glutamate + H+ in the cytosol. Imidazolonepropionase (EC 3.5.2.7), encoded by WP_001249485.1 or SEEE0316_RS40190.
- N-Formimidoyl-L-glutamate + H2O + H+ -> Formamide + L-glutamate in the cytosol. formimidoylglutamase (EC 3.5.3.8), encoded by SEEE0316_RS40195 or SEEE0316_RS25525.
- H+ + L-histidine -> CO2 + Histamine in the cytosol. Histidine Decarboxylase (EC 4.1.1.22, 4.1.1.28), encoded by SEEE0316_RS27830 or WP_001005548.1.
- L-Histidinol + NAD+ <-> H+ + L-Histidinal + NADH in the cytosol. L-histidinol:NAD+ oxidoreductase, encoded by (WP_000009620.1 or SEEE0316_RS31740) or (SEEE0316_RS31740 or WP_000009620.1).
- H2O + L-Histidinal + NAD+ -> 2 H+ + L-histidine + NADH in the cytosol. L-histidinal:NAD+ oxidoreductase, encoded by (SEEE0316_RS31740 or WP_000009620.1) or (WP_000009620.1 or SEEE0316_RS31740).
- H2O + imidazole-4-acetaldehyde + NAD+ -> 2 H+ + imidazol-4-ylacetate + NADH in the cytosol. Imidazole Acetaldeyde Dehydrogenase (EC 1.2.1.3), encoded by WP_001097684.1 or SEEE0316_RS36080 or WP_001286397.1 or WP_000183988.1.
- H2O + Indole-3-acetamide -> indole-3-acetate + Ammonium in the cytosol. iad[c] amidohydrolase (EC 3.5.1.4), encoded by SEEE0316_RS46515 or SEEE0316_RS46090.
- H2O + N-Formyl-L-aspartate <-> L-aspartate + Formate in the cytosol. N-Formyl-L-aspartate amidohydrolase, encoded by WP_000106464.1 or SEEE0316_RS27075.

Subsystem: Histidine metabolism